Glycerophospholipid metabolism in Ruminococcus albus 7 = DSM 20455 (part 1 of 2)
Subsystem of AGORA 1.03 Ruminococcus albus 7 = DSM 20455, a genome-scale metabolic model of Ruminococcus albus 7 = DSM 20455. It holds 171 reactions and 23 genes.

- 14-methyl-hexa-decanoyl-ACP + CoA <-> acyl carrier protein + fa12coa,Anteiso-C17:0 CoA Anteisoheptadecanoyl-CoA in the cytosol. 14-methyl-hexa-decanoyl-ACP[acyl-carrier-protein] transferase, encoded by g.242552.CDS.3805 or g.242552.CDS.1698 or g.242552.CDS.1959 or g.242552.CDS.1827 or g.242552.CDS.938.
- 2-methylbutanoyl-CoA(4-) + acyl carrier protein <-> 2-methylbutanoyl-ACP,2-methylbutyryl-ACP + CoA in the cytosol. 2-methylbutanoyl-CoA[acyl-carrier-protein] transferase, encoded by g.242552.CDS.1698 or g.242552.CDS.3805 or g.242552.CDS.1959 or g.242552.CDS.1827 or g.242552.CDS.938.
- 12-methyl-tetra-decanoyl-ACP + CoA <-> acyl carrier protein + fa4coa,Anteiso-C15:0 CoA Anteisopentadecanoyl-CoA in the cytosol. 12-methyl-tetra-decanoyl-ACP[acyl-carrier-protein] transferase, encoded by g.242552.CDS.3805 or g.242552.CDS.1698 or g.242552.CDS.1827 or g.242552.CDS.1959 or g.242552.CDS.938.
- acyl carrier protein + isobutyryl-CoA(4-) <-> 2-methylpropionyl-ACP,isobutyryl-ACP + CoA in the cytosol. 2-methylpropionyl-CoA[acyl-carrier-protein] transferase, encoded by g.242552.CDS.3805 or g.242552.CDS.1698 or g.242552.CDS.1827 or g.242552.CDS.1959 or g.242552.CDS.938.
- 14-methyl-pentadecanoyl-ACP + CoA <-> acyl carrier protein + fa6coa,Iso-C16:0 CoA Isohexadecanoyl-CoA in the cytosol. 14-methyl-pentadecanoyl-ACP[acyl-carrier-protein] transferase, encoded by g.242552.CDS.938 or g.242552.CDS.1959 or g.242552.CDS.1827 or g.242552.CDS.1698 or g.242552.CDS.3805.
- 15-methyl-hexa-decanoyl-ACP + CoA <-> acyl carrier protein + fa11coa, Iso-C17:0 CoA Isoheptadecanoyl-CoA in the cytosol. 15-methyl-hexa-decanoyl-ACP[acyl-carrier-protein] transferase, encoded by g.242552.CDS.1959 or g.242552.CDS.1827 or g.242552.CDS.938 or g.242552.CDS.3805 or g.242552.CDS.1698.
- 13-methyl-tetra-decanoyl-ACP + CoA <-> acyl carrier protein + fa3coa,Iso-C15:0 CoA Isopentadecanoyl-CoA in the cytosol. 13-methyl-tetra-decanoyl-ACP[acyl-carrier-protein] transferase, encoded by g.242552.CDS.1698 or g.242552.CDS.3805 or g.242552.CDS.938 or g.242552.CDS.1827 or g.242552.CDS.1959.
- 12-methyl-tridecanoyl-ACP + CoA <-> acyl carrier protein + fa1coa,Iso-C14:0 CoA Isotetradecanoyl-CoA in the cytosol. 12-methyl-tridecanoyl-ACP[acyl-carrier-protein] transferase, encoded by g.242552.CDS.1827 or g.242552.CDS.1959 or g.242552.CDS.938 or g.242552.CDS.3805 or g.242552.CDS.1698.
- acyl carrier protein + Isovaleryl-CoA <-> 3-methylbutanoyl-ACP,isovaleryl-ACP + CoA in the cytosol. 3-methylbutanoyl-CoA[acyl-carrier-protein] transferase, encoded by g.242552.CDS.1698 or g.242552.CDS.3805 or g.242552.CDS.1959 or g.242552.CDS.1827 or g.242552.CDS.938.
- CoA + Palmitoyl-ACP (n-C16:0ACP) <-> acyl carrier protein + Palmitoyl-CoA (n-C16:0CoA) in the cytosol. hexadecanoyl-ACP[acyl-carrier-protein] transferase, encoded by g.242552.CDS.938 or g.242552.CDS.1827 or g.242552.CDS.1959 or g.242552.CDS.1698 or g.242552.CDS.3805.
- CoA + Octadecanoyl-ACP (n-C18:0ACP) <-> acyl carrier protein + Stearoyl-CoA (n-C18:0CoA) in the cytosol. stearyl-ACP[acyl-carrier-protein] transferase, encoded by g.242552.CDS.938 or g.242552.CDS.1959 or g.242552.CDS.1827 or g.242552.CDS.3805 or g.242552.CDS.1698.
- CoA + Myristoyl-ACP (n-C14:0ACP) <-> acyl carrier protein + Tetradecanoyl-CoA (n-C14:0CoA) in the cytosol. tetradecanoyl-ACP[acyl-carrier-protein] transferase, encoded by g.242552.CDS.1698 or g.242552.CDS.3805 or g.242552.CDS.1959 or g.242552.CDS.1827 or g.242552.CDS.938.
- 1-tetradecanoyl-sn-glycerol 3-phosphate + Tetradecanoyl-CoA (n-C14:0CoA) -> CoA + 1,2-ditetradecanoyl-sn-glycerol 3-phosphate in the cytosol. myristoyl-1-acylglycerol-3-phosphate O-acyltransferase, encoded by g.242552.CDS.3460 or g.242552.CDS.3909.
- CTP + H+ + 1,2-ditetradecanoyl-sn-glycerol 3-phosphate -> CDP-1,2-ditetradecanoylglycerol + Diphosphate in the cytosol. CDP-diacylglycerol synthetase (n-C14:0) (EC 2.7.7.41), encoded by g.242552.CDS.2171.
- CDP-1,2-ditetradecanoylglycerol + Glycerol 3-phosphate -> CMP + H+ + Phosphatidylglycerophosphate (ditetradecanoyl, n-C14:0) in the cytosol. Phosphatidylglycerol synthase (n-C14:0), encoded by g.242552.CDS.891.
- CDP-1,2-ditetradecanoylglycerol + L-serine -> CMP + H+ + phosphatidylserine (ditetradecanoyl, n-C14:0) in the cytosol. Phosphatidylserine syntase (n-C14:0), encoded by g.242552.CDS.1559.
- H+ + phosphatidylserine (ditetradecanoyl, n-C14:0) -> CO2 + phosphatidylethanolamine (ditetradecanoyl, n-C14:0) in the cytosol. Phosphatidylserine decarboxylase (n-C14:0), encoded by g.242552.CDS.1383.
- 1-octadecanoyl-sn-glycerol 3-phosphate + Stearoyl-CoA (n-C18:0CoA) -> CoA + 1,2-dioctadecanoyl-sn-glycerol 3-phosphate in the cytosol. stearoyl-1-acylglycerol-3-phosphate O-acyltransferase, encoded by g.242552.CDS.3460 or g.242552.CDS.3909.
- CTP + H+ + 1,2-dioctadecanoyl-sn-glycerol 3-phosphate -> CDP-1,2-dioctadecanoylglycerol + Diphosphate in the cytosol. CDP-diacylglycerol synthetase (n-C18:0) (EC 2.7.7.41), encoded by g.242552.CDS.2171.
- CDP-1,2-dioctadecanoylglycerol + Glycerol 3-phosphate -> CMP + H+ + Phosphatidylglycerophosphate (dioctadecanoyl, n-C18:0) in the cytosol. Phosphatidylglycerol synthase (n-C18:0) (EC 2.7.8.5), encoded by g.242552.CDS.891.
- H2O + Phosphatidylglycerophosphate (dioctadecanoyl, n-C18:0) -> Phosphatidylglycerol (dioctadecanoyl, n-C18:0) + phosphate in the cytosol. phosphatidylglycerol phosphate phosphatase (n-C18:0) (EC 3.1.3.27), encoded by unknown gene.
- 2 Phosphatidylglycerol (dioctadecanoyl, n-C18:0) <-> cardiolipin (tetraoctadecanoyl, n-C18:0) + Glycerol in the cytosol. stearoyl-cardiolipin synthase, encoded by g.242552.CDS.1970 or g.242552.CDS.2404.
- 2 Phosphatidylglycerol (ditetradecanoyl, n-C14:0) <-> cardiolipin (tetratetradecanoyl, n-C14:0) + Glycerol in the cytosol. myristoyl-cardiolipin synthase, encoded by g.242552.CDS.2404 or g.242552.CDS.1970.
- 2 Phosphatidylglycerol (dihexadecanoyl, n-C16:0) <-> cardiolipin (tetrahexadecanoyl, n-C16:0) + Glycerol in the cytosol. palmitoyl-cardiolipin synthase, encoded by g.242552.CDS.2404 or g.242552.CDS.1970.
- 2 Phosphatidylglycerol (12-methyl-tetradecanoyl, anteiso-C15) <-> cardiolipin (12-methyl-tetradecanoyl, anteiso-C15) + Glycerol in the cytosol. anteisopentadecanoyl-cardiolipin synthase, encoded by g.242552.CDS.1970 or g.242552.CDS.2404.
- 2 Phosphatidylglycerol (14-methyl-hexadecanoyl, anteiso-C17) <-> cardiolipin (14-methyl-hexadecanoyl, anteiso-C17) + Glycerol in the cytosol. anteisoheptadecanoyl-cardiolipin synthase, encoded by g.242552.CDS.2404 or g.242552.CDS.1970.
- 2 Phosphatidylglycerol (12-methyltridecanoyl, iso-C14) <-> cardiolipin (12-methyl-tridecanoyl, iso-C14) + Glycerol in the cytosol. isotetradecanoyl-cardiolipin synthase, encoded by g.242552.CDS.2404 or g.242552.CDS.1970.
- 2 Phosphatidylglycerol (13-methyltetradecanoyl, iso-C15) <-> cardiolipin (13-methyl-tetradecanoyl, iso-C15) + Glycerol in the cytosol. isopentadecanoyl-cardiolipin synthase, encoded by g.242552.CDS.2404 or g.242552.CDS.1970.
- 2 Phosphatidylglycerol (14-methylpentadecanoyl, iso-C16) <-> cardiolipin (14-methyl-pentadecanoyl, iso-C16) + Glycerol in the cytosol. isohexadecanoyl-cardiolipin synthase, encoded by g.242552.CDS.2404 or g.242552.CDS.1970.
- 2 Phosphatidylglycerol (15-methyl-hexadecanoyl, iso-C17) <-> cardiolipin (15-methyl-hexadecanoyl, iso-C17) + Glycerol in the cytosol. isoheptadecanoyl-cardiolipin synthase, encoded by g.242552.CDS.2404 or g.242552.CDS.1970.
- ATP + Glycerol -> ADP + Glycerol 3-phosphate + H+ in the cytosol. Glycerol Kinase (EC 2.7.1.30), encoded by g.242552.CDS.308.
- Dodecanoyl-ACP (n-C12:0ACP) + Glycerol 3-phosphate -> 1-acyl-sn-glycerol 3-phosphate(2-) + acyl carrier protein in the cytosol. glycerol-3-phosphate acyltransferase (C12:0) (EC 2.3.1.15), encoded by g.242552.CDS.2536 and g.242552.CDS.766.
- 1-acyl-sn-glycerol 3-phosphate(2-) + Dodecanoyl-ACP (n-C12:0ACP) -> acyl carrier protein + 1,2-didodecanoyl-sn-glycerol 3-phosphate in the cytosol. 1-tetradecanoyl-sn-glycerol 3-phosphate O-acyltransferase (n-C12:0) (EC 2.3.1.51), encoded by g.242552.CDS.3460 or g.242552.CDS.3909.
- CTP + H+ + 1,2-didodecanoyl-sn-glycerol 3-phosphate -> CDP-1,2-didodecanoylglycerol + Diphosphate in the cytosol. CDP-diacylglycerol synthetase (n-C12:0) (EC 2.7.7.41), encoded by g.242552.CDS.2171.
- CDP-1,2-didodecanoylglycerol + Glycerol 3-phosphate -> CMP + H+ + Phosphatidylglycerophosphate (didodecanoyl, n-C12:0) in the cytosol. Phosphatidylglycerol synthase (n-C12:0) (EC 2.7.8.5), encoded by g.242552.CDS.891.
- CDP-1,2-didodecanoylglycerol + L-serine -> CMP + H+ + phosphatidylserine (didodecanoyl, n-C12:0) in the cytosol. Phosphatidylserine syntase (n-C12:0) (EC 2.7.8.8), encoded by g.242552.CDS.1559.
- H+ + phosphatidylserine (didodecanoyl, n-C12:0) -> CO2 + phosphatidylethanolamine (didodecanoyl, n-C12:0) in the cytosol. Phosphatidylserine decarboxylase (n-C12:0) (EC 4.1.1.65), encoded by g.242552.CDS.1383.
- 1-acyl-sn-glycerol 3-phosphate(2-) + H2O -> laurate + Glycerol 3-phosphate + H+ in the cytosol. Lysophospholipase L1 (2-acylglycerophosphotidate, n-C12:0), encoded by g.242552.CDS.838.
- Glycerol 3-phosphate + Myristoyl-ACP (n-C14:0ACP) -> 1-tetradecanoyl-sn-glycerol 3-phosphate + acyl carrier protein in the cytosol. glycerol-3-phosphate acyltransferase (C14:0) (EC 2.3.1.15), encoded by g.242552.CDS.2536 and g.242552.CDS.766.
- 1-tetradecanoyl-sn-glycerol 3-phosphate + Myristoyl-ACP (n-C14:0ACP) -> acyl carrier protein + 1,2-ditetradecanoyl-sn-glycerol 3-phosphate in the cytosol. 1-tetradecanoyl-sn-glycerol 3-phosphate O-acyltransferase (n-C14:0) (EC 2.3.1.51), encoded by g.242552.CDS.3909 or g.242552.CDS.3460.
- 1-tetradecanoyl-sn-glycerol 3-phosphate + H2O -> Glycerol 3-phosphate + H+ + tetradecanoate (n-C14:0) in the cytosol. Lysophospholipase L1 (2-acylglycerophosphotidate, n-C14:0), encoded by g.242552.CDS.838.
- Glycerol 3-phosphate + cis-tetradec-7-enoyl-[acyl-carrier protein] (n-C14:1) -> 1-tetradec-7-enoyl-sn-glycerol 3-phosphate + acyl carrier protein in the cytosol. glycerol-3-phosphate acyltransferase (C14:1) (EC 2.3.1.15), encoded by g.242552.CDS.2536 and g.242552.CDS.766.
- 1-tetradec-7-enoyl-sn-glycerol 3-phosphate + cis-tetradec-7-enoyl-[acyl-carrier protein] (n-C14:1) -> acyl carrier protein + 1,2-ditetradec-7-enoyl-sn-glycerol 3-phosphate in the cytosol. 1-tetradec-7-enoyl-sn-glycerol 3-phosphate O-acyltransferase (n-C14:1) (EC 2.3.1.51), encoded by g.242552.CDS.3460 or g.242552.CDS.3909.
- CTP + H+ + 1,2-ditetradec-7-enoyl-sn-glycerol 3-phosphate -> CDP-1,2-ditetradec-7-enoylglycerol + Diphosphate in the cytosol. CDP-diacylglycerol synthetase (n-C14:1) (EC 2.7.7.41), encoded by g.242552.CDS.2171.
- CDP-1,2-ditetradec-7-enoylglycerol + Glycerol 3-phosphate -> CMP + H+ + Phosphatidylglycerophosphate (ditetradec-7-enoyl, n-C14:1) in the cytosol. Phosphatidylglycerol synthase (n-C14:1), encoded by g.242552.CDS.891.
- CDP-1,2-ditetradec-7-enoylglycerol + L-serine -> CMP + H+ + phosphatidylserine (ditetradec-7-enoyl, n-C14:1) in the cytosol. Phosphatidylserine syntase (n-C14:1), encoded by g.242552.CDS.1559.
- H+ + phosphatidylserine (ditetradec-7-enoyl, n-C14:1) -> CO2 + phosphatidylethanolamine (ditetradec-7-enoyl, n-C14:1) in the cytosol. Phosphatidylserine decarboxylase (n-C14:1), encoded by g.242552.CDS.1383.
- 1-tetradec-7-enoyl-sn-glycerol 3-phosphate + H2O -> Glycerol 3-phosphate + H+ + tetradecenoate (n-C14:1) in the cytosol. Lysophospholipase L1 (2-acylglycerophosphotidate, n-C14:1), encoded by g.242552.CDS.838.
- Glycerol 3-phosphate + Palmitoyl-ACP (n-C16:0ACP) -> 1-hexadecanoyl-sn-glycerol 3-phosphate + acyl carrier protein in the cytosol. glycerol-3-phosphate acyltransferase (C16:0) (EC 2.3.1.15), encoded by g.242552.CDS.2536 and g.242552.CDS.766.
- 1-hexadecanoyl-sn-glycerol 3-phosphate + Palmitoyl-CoA (n-C16:0CoA) -> CoA + 1,2-dihexadecanoyl-sn-glycerol 3-phosphate in the cytosol. palmitoyl-1-acylglycerol-3-phosphate O-acyltransferase, encoded by g.242552.CDS.3909 or g.242552.CDS.3460.
- CTP + H+ + 1,2-dihexadecanoyl-sn-glycerol 3-phosphate -> CDP-1,2-dihexadecanoylglycerol + Diphosphate in the cytosol. CDP-diacylglycerol synthetase (n-C16:0) (EC 2.7.7.41), encoded by g.242552.CDS.2171.
- CDP-1,2-dihexadecanoylglycerol + Glycerol 3-phosphate -> CMP + H+ + Phosphatidylglycerophosphate (dihexadecanoyl, n-C16:0) in the cytosol. Phosphatidylglycerol synthase (n-C16:0) (EC 2.7.8.5), encoded by g.242552.CDS.891.
- CDP-1,2-dihexadecanoylglycerol + L-serine -> CMP + H+ + phosphatidylserine (dihexadecanoyl, n-C16:0) in the cytosol. Phosphatidylserine syntase (n-C16:0) (EC 2.7.8.8), encoded by g.242552.CDS.1559.
- H+ + phosphatidylserine (dihexadecanoyl, n-C16:0) -> CO2 + phosphatidylethanolamine (dihexadecanoyl, n-C16:0) in the cytosol. Phosphatidylserine decarboxylase (n-C16:0) (EC 4.1.1.65), encoded by g.242552.CDS.1383.
- 1-hexadecanoyl-sn-glycerol 3-phosphate + Palmitoyl-ACP (n-C16:0ACP) -> acyl carrier protein + 1,2-dihexadecanoyl-sn-glycerol 3-phosphate in the cytosol. 1-hexadecanoyl-sn-glycerol 3-phosphate O-acyltransferase (n-C16:0) (EC 2.3.1.51), encoded by g.242552.CDS.3460 or g.242552.CDS.3909.
- 1-hexadecanoyl-sn-glycerol 3-phosphate + H2O -> Glycerol 3-phosphate + H+ + Hexadecanoate (n-C16:0) in the cytosol. Lysophospholipase L1 (2-acylglycerophosphotidate, n-C16:0), encoded by g.242552.CDS.838.
- Glycerol 3-phosphate + cis-hexadec-9-enoyl-[acyl-carrier protein] (n-C16:1) -> 1-hexadec-9-enoyl-sn-glycerol 3-phosphate + acyl carrier protein in the cytosol. glycerol-3-phosphate acyltransferase (C16:1) (EC 2.3.1.15), encoded by g.242552.CDS.2536 and g.242552.CDS.766.
- 1-hexadec-9-enoyl-sn-glycerol 3-phosphate + cis-hexadec-9-enoyl-[acyl-carrier protein] (n-C16:1) -> acyl carrier protein + 1,2-dihexadec-9-enoyl-sn-glycerol 3-phosphate in the cytosol. 1-hexadec-7-enoyl-sn-glycerol 3-phosphate O-acyltransferase (n-C16:1) (EC 2.3.1.51), encoded by g.242552.CDS.3460 or g.242552.CDS.3909.
- CTP + H+ + 1,2-dihexadec-9-enoyl-sn-glycerol 3-phosphate -> CDP-1,2-dihexadec-9-enoylglycerol + Diphosphate in the cytosol. CDP-diacylglycerol synthetase (n-C16:1) (EC 2.7.7.41), encoded by g.242552.CDS.2171.
- CDP-1,2-dihexadec-9-enoylglycerol + Glycerol 3-phosphate -> CMP + H+ + Phosphatidylglycerophosphate (dihexadec-9-enoyl, n-C16:1) in the cytosol. Phosphatidylglycerol synthase (n-C16:1) (EC 2.7.8.5), encoded by g.242552.CDS.891.
- CDP-1,2-dihexadec-9-enoylglycerol + L-serine -> CMP + H+ + phosphatidylserine (dihexadec-9-enoyl, n-C16:1) in the cytosol. Phosphatidylserine syntase (n-C16:1) (EC 2.7.8.8), encoded by g.242552.CDS.1559.
- H+ + phosphatidylserine (dihexadec-9-enoyl, n-C16:1) -> CO2 + phosphatidylethanolamine (dihexadec-9enoyl, n-C16:1) in the cytosol. Phosphatidylserine decarboxylase (n-C16:1) (EC 4.1.1.65), encoded by g.242552.CDS.1383.
- 1-hexadec-9-enoyl-sn-glycerol 3-phosphate + H2O -> Glycerol 3-phosphate + H+ + Hexadecenoate (n-C16:1) in the cytosol. Lysophospholipase L1 (2-acylglycerophosphotidate, n-C16:1), encoded by g.242552.CDS.838.
- Glycerol 3-phosphate + Octadecanoyl-ACP (n-C18:0ACP) -> 1-octadecanoyl-sn-glycerol 3-phosphate + acyl carrier protein in the cytosol. glycerol-3-phosphate acyltransferase (C18:0) (EC 2.3.1.15), encoded by g.242552.CDS.2536 and g.242552.CDS.766.
- 1-octadecanoyl-sn-glycerol 3-phosphate + Octadecanoyl-ACP (n-C18:0ACP) -> acyl carrier protein + 1,2-dioctadecanoyl-sn-glycerol 3-phosphate in the cytosol. 1-octadecanoyl-sn-glycerol 3-phosphate O-acyltransferase (n-C18:0) (EC 2.3.1.51), encoded by g.242552.CDS.3460 or g.242552.CDS.3909.
- H2O + 1,2-dioctadecanoyl-sn-glycerol 3-phosphate -> 1,2-Diacyl-sn-glycerol (dioctadecanoyl, n-C18:0) + phosphate in the cytosol. Phosphatidate phosphatase (n-C18:0), no gene assigned.
- 1,2-Diacyl-sn-glycerol (dioctadecanoyl, n-C18:0) + ATP -> ADP + H+ + 1,2-dioctadecanoyl-sn-glycerol 3-phosphate in the cytosol. diacylglycerol kinase (n-C18:0), encoded by g.242552.CDS.1979.
- 1-octadecanoyl-sn-glycerol 3-phosphate + H2O -> Glycerol 3-phosphate + H+ + octadecanoate (n-C18:0) in the cytosol. Lysophospholipase L1 (2-acylglycerophosphotidate, n-C18:0), encoded by g.242552.CDS.838.
- Glycerol 3-phosphate + cis-octadec-11-enoyl-[acyl-carrier protein] (n-C18:1) -> 1-octadec-11-enoyl-sn-glycerol 3-phosphate + acyl carrier protein in the cytosol. glycerol-3-phosphate acyltransferase (C18:1) (EC 2.3.1.15), encoded by g.242552.CDS.766 and g.242552.CDS.2536.
- 1-octadec-11-enoyl-sn-glycerol 3-phosphate + cis-octadec-11-enoyl-[acyl-carrier protein] (n-C18:1) -> acyl carrier protein + 1,2-dioctadec-11-enoyl-sn-glycerol 3-phosphate in the cytosol. 1-octadec-7-enoyl-sn-glycerol 3-phosphate O-acyltransferase (n-C18:1) (EC 2.3.1.51), encoded by g.242552.CDS.3909 or g.242552.CDS.3460.
- CTP + H+ + 1,2-dioctadec-11-enoyl-sn-glycerol 3-phosphate -> CDP-1,2-dioctadec-11-enoylglycerol + Diphosphate in the cytosol. CDP-diacylglycerol synthetase (n-C18:1) (EC 2.7.7.41), encoded by g.242552.CDS.2171.
- CDP-1,2-dioctadec-11-enoylglycerol + Glycerol 3-phosphate -> CMP + H+ + Phosphatidylglycerophosphate (dioctadec-11-enoyl, n-C18:1) in the cytosol. Phosphatidylglycerol synthase (n-C18:1) (EC 2.7.8.5), encoded by g.242552.CDS.891.
- CDP-1,2-dioctadec-11-enoylglycerol + L-serine -> CMP + H+ + phosphatidylserine (dioctadec-11-enoyl, n-C18:1) in the cytosol. Phosphatidylserine syntase (n-C18:1) (EC 2.7.8.8), encoded by g.242552.CDS.1559.
- H+ + phosphatidylserine (dioctadec-11-enoyl, n-C18:1) -> CO2 + phosphatidylethanolamine (dioctadec-11-enoyl, n-C18:1) in the cytosol. Phosphatidylserine decarboxylase (n-C18:1) (EC 4.1.1.65), encoded by g.242552.CDS.1383.
- 1-octadec-11-enoyl-sn-glycerol 3-phosphate + H2O -> Glycerol 3-phosphate + H+ + octadecenoate (n-C18:1) in the cytosol. Lysophospholipase L1 (2-acylglycerophosphotidate, n-C18:1), encoded by g.242552.CDS.838.
- fa4coa,Anteiso-C15:0 CoA Anteisopentadecanoyl-CoA + Glycerol 3-phosphate + H+ -> 1-anteisopentadecanoyl-sn-glycerol 3-phosphate (12-methyl-tetradecanoyl, anteiso-C15) + CoA in the cytosol. anteisopentadecanoyl-glycerol-3-phosphate O-acyltransferase, encoded by g.242552.CDS.766 and g.242552.CDS.2536.
- 1-anteisopentadecanoyl-sn-glycerol 3-phosphate (12-methyl-tetradecanoyl, anteiso-C15) + fa4coa,Anteiso-C15:0 CoA Anteisopentadecanoyl-CoA -> CoA + H+ + 1,2-dianteisopentadecanoyl-sn-glycerol 3-phosphate (12-methyl-tetradecanoyl, anteiso-C15) in the cytosol. anteisopentadecanoyl-1-acylglycerol-3-phosphate O-acyltransferase, encoded by g.242552.CDS.3460 or g.242552.CDS.3909.
- CTP + H+ + 1,2-dianteisopentadecanoyl-sn-glycerol 3-phosphate (12-methyl-tetradecanoyl, anteiso-C15) -> CDP-1,2-dianteisopentadecanoylglycerol (12-methyl-tetradecanoyl, anteiso-C15) + Diphosphate in the cytosol. anteisopentadecanoyl-phosphatidate cytidylyltransferase, encoded by g.242552.CDS.2171.
- CDP-1,2-dianteisopentadecanoylglycerol (12-methyl-tetradecanoyl, anteiso-C15) + Glycerol 3-phosphate -> CMP + H+ + Phosphatidylglycerophosphate (12-methyl-tetradecanoyl, anteiso-C15) in the cytosol. anteisopentadecanoyl-CDPdiacylglycerolsn-glycerol-3-phosphate 3-phosphatidyltransferase, encoded by g.242552.CDS.891.
- CDP-1,2-dianteisopentadecanoylglycerol (12-methyl-tetradecanoyl, anteiso-C15) + L-serine -> CMP + H+ + Phosphatidylserine (12-methyl-tetradecanoyl, anteiso-C15) in the cytosol. anteisopentadecanoyl-CDPdiacylglycerol-serine O-phosphatidyltransferase, encoded by g.242552.CDS.1559.
- H+ + Phosphatidylserine (12-methyl-tetradecanoyl, anteiso-C15) -> CO2 + Phosphatidylethanolamine (12-methyl-tetradecanoyl, anteiso-C15) in the cytosol. anteisopentadecanoyl-phosphatidylserine decarboxylase, encoded by g.242552.CDS.1383.
- fa12coa,Anteiso-C17:0 CoA Anteisoheptadecanoyl-CoA + Glycerol 3-phosphate -> 1-anteisoheptadecanoyl-sn-glycerol 3-phosphate (14-methyl-hexadecanoyl, anteiso-C17) + CoA in the cytosol. anteisoheptadecanoyl-glycerol-3-phosphate O-acyltransferase, encoded by g.242552.CDS.2536 and g.242552.CDS.766.
- 1-anteisoheptadecanoyl-sn-glycerol 3-phosphate (14-methyl-hexadecanoyl, anteiso-C17) + fa12coa,Anteiso-C17:0 CoA Anteisoheptadecanoyl-CoA -> CoA + 1,2-dianteisoheptadecanoyl-sn-glycerol 3-phosphate (14-methyl-hexadecanoyl, anteiso-C17) in the cytosol. anteisoheptadecanoyl-1-acylglycerol-3-phosphate O-acyltransferase, encoded by g.242552.CDS.3909 or g.242552.CDS.3460.
- CTP + H+ + 1,2-dianteisoheptadecanoyl-sn-glycerol 3-phosphate (14-methyl-hexadecanoyl, anteiso-C17) -> CDP-1,2-dianteisoheptadecanoylglycerol (14-methyl-hexadecanoyl, anteiso-C17) + Diphosphate in the cytosol. anteisoheptadecanoyl-phosphatidate cytidylyltransferase, encoded by g.242552.CDS.2171.
- CDP-1,2-dianteisoheptadecanoylglycerol (14-methyl-hexadecanoyl, anteiso-C17) + Glycerol 3-phosphate -> CMP + H+ + Phosphatidylglycerophosphate (14-methyl-hexadecanoyl, anteiso-C17) in the cytosol. anteisoheptadecanoyl-CDPdiacylglycerolsn-glycerol-3-phosphate 3-phosphatidyltransferase, encoded by g.242552.CDS.891.